v4.1.2 (Halion1/dFBA-Y.lipo), a genome-scale metabolic model of Yarrowia lipolytica: subsystems with one or two reactions

Cell cycle - yeast
- H2O + FMN => phosphate + riboflavin in the extracellular. acid phosphatase (secreted) (EC 3.1.3.2), encoded by YALI0C06930g. PMID 13405892. Reaction curated in iYali4.0

Atrazine degradation
- ATP + bicarbonate + urea => ADP + H+ + phosphate + urea-1-carboxylic acid in the cytoplasm. urea carboxylase (EC 3.5.1.54, 6.3.4.6), encoded by YALI0B14619g or YALI0E07271g or YALI0E35156g.
- 3 H+ + H2O + urea-1-carboxylic acid => 2 ammonium + 2 carbon dioxide in the cytoplasm. allophanate hydrolase (EC 3.5.1.54, 6.3.4.6), encoded by YALI0B14619g or YALI0E07271g or YALI0E35156g.

Other types of O-glycan biosynthesis
- beta-D-mannosyldiacetylchitobiosyldiphosphodolichol + GDP-alpha-D-mannose => alpha-D-mannosyl-beta-D-mannosyldiacetylchitobiosyldiphosphodolichol + GDP + H+ in the Golgi. alpha 1,2-mannosyltransferase (EC 2.4.1.-), encoded by YALI0A06589g or YALI0B01672g or YALI0E01892g or YALI0F25817g. PMID 14752117, 21623372, 8631921, 9020857.
- dolichyl D-mannosyl phosphate => dolichyl phosphate + H+ + mannan in the endoplasmic reticulum. dolichyl-phosphate-mannose--protein mannosyltransferase (EC 2.4.1.109), encoded by YALI0E09493g or (YALI0C23969g and YALI0D07370g). Reaction included due to orthology and bidirectional BLAST with S. cerevisiae gene, added by getModelFromHomology, manual curated grRules

Various types of N-glycan biosynthesis
- beta-D-mannosyldiacetylchitobiosyldiphosphodolichol + GDP-alpha-D-mannose => alpha-D-mannosyl-beta-D-mannosyldiacetylchitobiosyldiphosphodolichol + GDP + H+ in the Golgi. alpha 1,2-mannosyltransferase (EC 2.4.1.-), encoded by YALI0A06589g or YALI0B01672g or YALI0E01892g or YALI0F25817g. PMID 14752117, 21623372, 8631921, 9020857.
- GDP-alpha-D-mannose + N,N'-diacetylchitobiosyldiphosphodolichol => beta-D-mannosyldiacetylchitobiosyldiphosphodolichol + GDP in the cytoplasm. beta-1,4 mannosyltransferase (EC 2.4.1.142), encoded by YALI0E34133g. PMID 6368538. Reaction included due to orthology with S. cerevisiae gene, added by getModelFromHomology

Phosphonate and phosphinate metabolism
- choline phosphate + CTP + H+ => CDP-choline + diphosphate in the cytoplasm. choline phosphate cytididyltransferase (EC 2.7.7.15), encoded by YALI0D18271g. Reaction included due to orthology and bidirectional BLAST with S. cerevisiae gene, added by getModelFromHomology
- CTP + H+ + O-phosphoethanolamine => CDP-ethanolamine + diphosphate in the cytoplasm. phosphoethanolamine cytidyltransferase (EC 2.7.7.14), encoded by YALI0C06303g. Reaction included due to orthology with S. cerevisiae gene, added by getModelFromHomology

Mannose type O-glycan biosynthesis
- dolichyl D-mannosyl phosphate => dolichyl phosphate + H+ + mannan in the endoplasmic reticulum. dolichyl-phosphate-mannose--protein mannosyltransferase (EC 2.4.1.109), encoded by YALI0E09493g or (YALI0C23969g and YALI0D07370g). Reaction included due to orthology and bidirectional BLAST with S. cerevisiae gene, added by getModelFromHomology, manual curated grRules

Carbapenem biosynthesis
- ATP + L-glutamate => ADP + L-gamma-glutamyl phosphate in the cytoplasm. glutamate 5-kinase (EC 2.7.2.11), encoded by YALI0A19206g. Reaction included due to orthology and bidirectional BLAST with S. cerevisiae gene, added by getModelFromHomology
- H+ + L-gamma-glutamyl phosphate + NADPH => L-glutamic 5-semialdehyde + NADP(+) + phosphate in the cytoplasm. glutamate-5-semialdehyde dehydrogenase (EC 1.2.1.41), encoded by YALI0E30481g. Reaction included due to orthology and bidirectional BLAST with S. cerevisiae gene, added by getModelFromHomology

Sulfur relay system
- hydrogen peroxide + TRX1 => 2 H2O + TRX1 disulphide in the peroxisome. hydrogen peroxide reductase (thioredoxin) (EC 1.11.1.15), encoded by YALI0E31647g and YALI0E25091g. PMID 14640681. Reaction included due to orthology and bidirectional BLAST with S. cerevisiae gene, added by getModelFromHomology, manual curated grRules

Phagosome
- ATP [cytoplasm] + H+ [cytoplasm] + H2O [cytoplasm] => ADP [cytoplasm] + 2 H+ [Golgi] + phosphate [cytoplasm]. V-ATPase, Golgi (EC 3.1.-.-, 3.6.3.14), encoded by YALI0E27346g and YALI0A09900g and YALI0F24475g and YALI0D00583g and YALI0E16192g and YALI0F09405g and YALI0E11355g and YALI0A11143g and YALI0F16181g and YALI0E09933g and YALI0F15631g and YALI0E31471g and YALI0E08617g. PMID 11278748, 11836511.
- ATP [cytoplasm] + H+ [cytoplasm] + H2O [cytoplasm] => ADP [cytoplasm] + 2 H+ [vacuole] + phosphate [cytoplasm]. V-ATPase, vacuole (EC 3.1.-.-, 3.6.3.14), encoded by YALI0E27346g and YALI0A09900g and YALI0F24475g and YALI0D00583g and YALI0E16192g and YALI0F09405g and YALI0E11355g and YALI0A11143g and YALI0F16181g and YALI0E09933g and YALI0F15631g and YALI0E31471g and YALI0E08617g. PMID 11278748, 11836511.

AGE-RAGE signaling pathway in diabetic complications
- H2O + 1-phosphatidyl-1D-myo-inositol 4,5-bisphosphate => H+ + 1D-myo-inositol 1,4,5-trisphosphate + diglyceride in the cytoplasm. PI 4,5-P2 phospholipase C (EC 3.1.4.11), encoded by YALI0C04180g. PMID 17382260. Reaction included due to bidirectional BLAST with S. cerevisiae gene, collapsed lipid metabolism
- H2O + 1-phosphatidyl-1D-myo-inositol 4,5-bisphosphate => 1D-myo-inositol 1,4,5-trisphosphate + H+ + diglyceride in the nucleus. PI 4,5-P2 phospholipase C (EC 3.1.4.11), encoded by YALI0C04180g. PMID 17382260. Reaction included due to bidirectional BLAST with S. cerevisiae gene, collapsed lipid metabolism

Transport, envelope
- 1-phosphatidyl-1D-myo-inositol 4,5-bisphosphate [cell envelope] <=> 1-phosphatidyl-1D-myo-inositol 4,5-bisphosphate [cytoplasm]. 1-phosphatidyl-1D-myo-inositol 4,5-bisphosphate transport, cell envelope-cytoplasm, no gene assigned. Collapsed lipid metabolism
- 1-phosphatidyl-1D-myo-inositol 4-phosphate [cell envelope] <=> 1-phosphatidyl-1D-myo-inositol 4-phosphate [cytoplasm]. 1-phosphatidyl-1D-myo-inositol 4-phosphate transport, cell envelope-cytoplasm, no gene assigned. Collapsed lipid metabolism

Transport, nucleus
- 1-phosphatidyl-1D-myo-inositol 4,5-bisphosphate [nucleus] <=> 1-phosphatidyl-1D-myo-inositol 4,5-bisphosphate [cytoplasm]. 1-phosphatidyl-1D-myo-inositol 4,5-bisphosphate transport, nucleus-cytoplasm, no gene assigned. Collapsed lipid metabolism
- diglyceride [nucleus] <=> diglyceride [cytoplasm]. diglyceride transport, nucleus-cytoplasm, no gene assigned. Collapsed lipid metabolism

Transport, vacuolar membrane
- 1-phosphatidyl-1D-myo-inositol 3,5-bisphosphate [vacuolar membrane] <=> 1-phosphatidyl-1D-myo-inositol 3,5-bisphosphate [cytoplasm]. 1-phosphatidyl-1D-myo-inositol 3,5-bisphosphate transport, vacuolar membrane-cytoplasm, no gene assigned. Collapsed lipid metabolism

Transport, mitochondrial membrane
- diglyceride [mitochondrial membrane] <=> diglyceride [cytoplasm]. diglyceride transport, mitochondrial membrane-cytoplasm, no gene assigned. Collapsed lipid metabolism
- linoleoyl-CoA [cytoplasm] <=> linoleoyl-CoA [mitochondrial membrane]. linoleoyl-CoA transport, cytoplasm-mitochondrial membrane, no gene assigned. Manual curation from iYali4

Transport, ER membrane to nucleus
- 1-phosphatidyl-1D-myo-inositol [endoplasmic reticulum membrane] <=> 1-phosphatidyl-1D-myo-inositol [nucleus]. 1-phosphatidyl-1D-myo-inositol transport, ER membrane-nucleus, no gene assigned. Collapsed lipid metabolism

Transport, peroxisome
- ATP [cytoplasm] + H2O [cytoplasm] + linoleoyl-CoA [cytoplasm] => ADP [cytoplasm] + H+ [cytoplasm] + phosphate [cytoplasm] + linoleoyl-CoA [peroxisome]. fatty acyl-CoA transport via ABC system (C18:2), encoded by YALI0D04246g and YALI0A06655g. Manual curation from iYali4
- linoleate [cytoplasm] <=> linoleate [peroxisome]. octadecenoate (n-C18:1) transport, cytoplasm-peroxisome, encoded by YALI0C04092g. Manual curation from iYali4

Transport, mitochondrion
- L-leucine [mitochondrion] => L-leucine [cytoplasm]. Leucine transport, no gene assigned. Manual curation from iYali4